One carbon pool by folate - Vibrio sp. STUT-A11
KEGG pathway vib00670
Organism: Vibrio sp. STUT-A11 (Prokaryotes > Bacteria > other Gammaproteobacteria > Vibrio)
The steps and any description are KEGG's general ones. This genome's genes are matched to them by orthology.
Only part of this genome's gene assignments is listed here.
Class: Metabolism > Metabolism of cofactors and vitamins

[C1-unit interconversion, prokaryotes (module M00140, complete in this genome)]
(1) Tetrahydrofolate <=> 5,10-Methylenetetrahydrofolate. 5,10-Methylenetetrahydrofolate + Glycine + H2O <=> Tetrahydrofolate + L-Serine (R00945, EC 2.1.2.1). Catalysed by glycine hydroxymethyltransferase: glyA1 (VspSTUT11_22860), glyA2_1 (VspSTUT11_43770), glyA2_2 (VspSTUT11_45430).
(2) 5,10-Methylenetetrahydrofolate <=> 5,10-Methenyltetrahydrofolate. 5,10-Methylenetetrahydrofolate + NADP+ <=> 5,10-Methenyltetrahydrofolate + NADPH (R01220, EC 1.5.1.5). Catalysed by methylenetetrahydrofolate dehydrogenase (NADP+) / methenyltetrahydrofolate cyclohydrolase: folD (VspSTUT11_21410).
(3) 5,10-Methenyltetrahydrofolate <=> 10-Formyltetrahydrofolate. 5,10-Methenyltetrahydrofolate + H2O <=> 10-Formyltetrahydrofolate + H+ (R01655, EC 3.5.4.9). Catalysed by methylenetetrahydrofolate dehydrogenase (NADP+) / methenyltetrahydrofolate cyclohydrolase: folD.
(4) 10-Formyltetrahydrofolate <=> Tetrahydrofolate. Tetrahydrofolate + Formate + ATP <=> ADP + Orthophosphate + 10-Formyltetrahydrofolate (R00943, EC 6.3.4.3). Catalysed by formate--tetrahydrofolate ligase: fhs (VspSTUT11_43560).

[Further reactions]
- Betaine aldehyde => Betaine. Betaine aldehyde + NAD+ + H2O <=> Betaine + NADH + 2 H+ (R02565, EC 1.2.1.8). Catalysed by betaine-aldehyde dehydrogenase: betB (VspSTUT11_40080).
- Betaine aldehyde => Betaine. Betaine aldehyde + NADP+ + H2O <=> Betaine + NADPH + 2 H+ (R02566, EC 1.2.1.8). Catalysed by betaine-aldehyde dehydrogenase: betB.
- L-Methionine => S-Adenosyl-L-methionine. Orthophosphate + Diphosphate + S-Adenosyl-L-methionine <=> ATP + L-Methionine + H2O (R00177, EC 2.5.1.6). Catalysed by S-adenosylmethionine synthetase: metK_1 (VspSTUT11_03870), metK_2 (VspSTUT11_17540).
- 5-Methyltetrahydrofolate <=> Tetrahydrofolate. 5-Methyltetrahydrofolate + L-Homocysteine <=> Tetrahydrofolate + L-Methionine (R00946, EC 2.1.1.13). Catalysed by 5-methyltetrahydrofolate--homocysteine methyltransferase: metH (VspSTUT11_02850).
- 5,10-Methylenetetrahydrofolate <=> Dihydrofolate. dUMP + 5,10-Methylenetetrahydrofolate <=> Dihydrofolate + dTMP (R02101, EC 2.1.1.45). Catalysed by thymidylate synthase: thyA (VspSTUT11_24890).
- 5,10-Methenyltetrahydrofolate => Tetrahydrofolate. 5'-Phosphoribosylglycinamide + 5,10-Methenyltetrahydrofolate + H2O <=> 5'-Phosphoribosyl-N-formylglycinamide + Tetrahydrofolate (R04326, EC 2.1.2.2). Catalysed by phosphoribosylglycinamide formyltransferase 1: purN (VspSTUT11_06810).
- 10-Formyltetrahydrofolate => Tetrahydrofolate. 10-Formyltetrahydrofolate + H2O <=> Formate + Tetrahydrofolate (R00944, EC 3.5.1.10). Catalysed by formyltetrahydrofolate deformylase: purU (VspSTUT11_21560), purU-1 (VspSTUT11_45380).
- 10-Formyltetrahydrofolate <=> Tetrahydrofolate. 10-Formyltetrahydrofolate + 5'-Phosphoribosylglycinamide <=> Tetrahydrofolate + 5'-Phosphoribosyl-N-formylglycinamide (R04325, EC 2.1.2.2). Catalysed by phosphoribosylglycinamide formyltransferase 1: purN.
- 10-Formyltetrahydrofolate <=> Tetrahydrofolate. 10-Formyltetrahydrofolate + 1-(5'-Phosphoribosyl)-5-amino-4-imidazolecarboxamide <=> Tetrahydrofolate + 1-(5'-Phosphoribosyl)-5-formamido-4-imidazolecarboxamide (R04560, EC 2.1.2.3). Catalysed by phosphoribosylaminoimidazolecarboxamide formyltransferase / IMP cyclohydrolase: purH (VspSTUT11_01310).

[Other genes on the map]
- gcvP (VspSTUT11_43790): glycine cleavage system P protein (glycine dehydrogenase) [K00281; EC 1.4.4.2]
- lpd (VspSTUT11_04770): dihydrolipoyl dehydrogenase [K00382; EC 1.8.1.4]
- gcvH (VspSTUT11_43780): glycine cleavage system H protein [K02437]

[Modules complete in this genome]
- C1-unit interconversion, prokaryotes (M00140)
